Pseudomonas fluorescens PfO-1 (ModelSEED/ProjectNotebooks), a genome-scale metabolic model of Pseudomonas fluorescens: subsystems with one or two reactions
The model file names no subsystems; reactions are grouped by the subsystem or pathway that their identifiers have in BiGG, VMH, KEGG or MetaCyc, so a group may be only a fragment of its pathway.

Lipoic acid metabolism
- Lipoate + H+ + ATP <=> PPi + Lipoyl-AMP in the cytosol. ATP:lipoate adenylyltransferase (EC 2.7.7.63), encoded by peg_4169.

Phosphonate and phosphinate metabolism
- Ciliatine + Pyruvate <=> Phosphonoacetaldehyde + L-Alanine in the cytosol. (2-Aminoethyl)phosphonate:pyruvate aminotransferase (EC 2.6.1.37), encoded by peg_2963.
- Phosphonoacetaldehyde + H2O => Acetaldehyde + Phosphate in the cytosol. 2-Phosphonoacetaldehyde phosphonohydrolase (EC 3.11.1.1), encoded by peg_2964.

catechol degradation to beta-ketoadipate
- Muconolactone <=> 3-oxoadipate-enol-lactone in the cytosol. 2-Oxo-2,5-dihydrofuran-5-acetate delta3-delat2-isomerase (EC 5.3.3.4), encoded by peg_1383 or peg_2994.
- Muconolactone <=> H+ + cis,cis-Muconate in the cytosol. 2,5-Dihydro-5-oxofuran-2-acetate lyase (decyclizing) (EC 5.5.1.1), encoded by peg_1382 or peg_2995.

L-lysine biosynthesis I
- L-Aspartate4-semialdehyde + Pyruvate => Dihydrodipicolinate + 2 H2O + H+ in the cytosol. L-Aspartate-4-semialdehyde hydro-lyase (adding pyruvate and (EC 4.2.1.52), encoded by peg_638 or peg_721.

enterobacterial common antigen biosynthesis
- UDP-N-acetylglucosamine + Undecaprenylphosphate <=> UMP + Undecaprenyl diphospho N-acetyl-glucosamine in the cytosol. UDP-N-acetylglucosamine:undecaprenylphosphate N-acetylglucosamine -1-phosphate transferase (EC 2.7.8.33), encoded by peg_3883.

Methane metabolism
- D-fructose-1,6-bisphosphate <=> Glycerone-phosphate + Glyceraldehyde3-phosphate in the cytosol. D-Fructose-1,6-bisphosphate D-glyceraldehyde-3-phosphate-lyase (EC 4.1.2.13), encoded by peg_4762.
- H2O + D-fructose-1,6-bisphosphate => D-fructose-6-phosphate + H+ + Phosphate in the cytosol. D-Fructose-1,6-bisphosphate 1-phosphohydrolase (EC 3.1.3.11), encoded by peg_1948.

Carbon fixation in photosynthetic organisms
- D-fructose-6-phosphate + Glyceraldehyde3-phosphate <=> D-Erythrose4-phosphate + D-Xylulose5-phosphate in the cytosol. D-Fructose 6-phosphate:D-glyceraldehyde-3-phosphate glycolaldehyde (EC 2.2.1.1), encoded by peg_3510 or peg_3509 or peg_4767.
- Sedoheptulose 1,7-bisphosphate <=> Glycerone-phosphate + D-Erythrose4-phosphate in the cytosol. Sedoheptulose 1,7-bisphosphate D-glyceraldehyde-3-phosphate-lyase (EC 4.1.2.-, 4.1.2.13), encoded by peg_4762.

Tropane, piperidine and pyridine alkaloid biosynthesis
- 2-Aminoadipate 6-semialdehyde => delta1-Piperideine-6-L-carboxylate + H2O + H+ in the cytosol. 2-Aminoadipate 6-semialdehyde (EC 1.4.1.18), spontaneous (no gene).

rubber biosynthesis
- Farnesyldiphosphate + Isopentenyldiphosphate => trans,trans,cis-Geranylgeranyl diphosphate + PPi in the cytosol. Farnesyl diphosphate:Isopentenyl diphosphate farnesyl transferase (EC 2.5.1.-), encoded by peg_1162.

Styrene degradation
- Acrylamide + H2O => NH3 + Acrylate in the cytosol. AMID5 (EC 3.5.1.4), encoded by peg_5596.

choline-O-sulfate degradation
- H2O + Choline sulfate => Sulfate + Choline + H+ in the cytosol. Choline sulfate sulfohydrolase (EC 3.1.6.6), encoded by peg_13.

Butanoate metabolism
- CoA + H+ + ATP + Acetoacetate => PPi + AMP + Acetoacetyl-CoA in the cytosol. Acetoacetate:CoA ligase (AMP-forming) (EC 6.2.1.16), encoded by peg_3532 or peg_2798.

Taurine and hypotaurine metabolism
- Acetyl-CoA + H+ + Phosphate <=> CoA + Acetylphosphate in the cytosol. Acetyl-CoA:orthophosphate acetyltransferase (EC 2.3.1.8), encoded by peg_937.

molybdenum cofactor biosynthesis
- H2O [cytosol] + ATP [cytosol] + Molybdate [extracellular space] => Molybdate [cytosol] + H+ [cytosol] + ADP [cytosol] + Phosphate [cytosol]. molybdate transport via ABC system (EC 3.6.3.29, 3.A.1.8.-), encoded by peg_2917 and peg_2916 and peg_2915.

Aminobenzoate degradation
- H2O + Benzamide => NH3 + Benzoate in the cytosol. Acylamide aminohydrolase (EC 3.5.1.4), encoded by peg_5596.

Cyanoamino acid metabolism
- L-Glutamate + L-3-Cyanoalanine <=> gamma-Glutamyl-beta-cyanoalanine + H2O in the cytosol. (5-Glutamyl)-peptide:amino-acid 5-glutamyltransferase (EC 2.3.2.2), encoded by peg_4030 or peg_4614.

Lipid A-core biosynthesis (E. coli K-12)
- kdo2-lipid a + ADP-L-glycero-D-manno-heptose <=> heptosyl-kdo2-lipidA + ADP in the cytosol. heptosyltransferase I (LPS core synthesis) (EC 2.4.-.-), encoded by peg_2130.
- heptosyl-kdo2-lipidA + ADP-L-glycero-D-manno-heptose <=> ADP + heptosyl-heptosyl-kdo2-lipidA in the cytosol. heptosyltransferase II (LPS core synthesis) (EC 2.-.-.-), encoded by peg_2129.

Biosynthesis of siderophore group nonribosomal peptides
- H2O + Isochorismate => 2,3-Dihydro-2,3-dihydroxybenzoate_C7H7O4 + Pyruvate in the cytosol. Isochorismate pyruvate-hydrolase (EC 3.3.2.1), encoded by peg_1819 or peg_2485 or peg_5525 or peg_1272 or peg_4029 or peg_2716.

aerobic respiration I (cytochrome c)
- Ubiquinone-8 + NADH + H+ => NAD + Ubiquinol-8 in the cytosol. NADH dehydrogenase (ubiquinone-8 ) (EC 1.6.5.2, 1.6.5.3, 1.6.5.9), encoded by peg_1341 or peg_4839.
- Ubiquinone-8 + Succinate <=> Ubiquinol-8 + Fumarate in the cytosol. succinate dehydrogenase (irreversible) (EC 1.3.5.1, 1.3.99.1), encoded by peg_1691 and peg_1690 and peg_1689 and peg_1688.

superpathway of purine nucleotides de novo biosynthesis II
- GAR + ATP + Formate => H+ + ADP + N-Formyl-GAR + Phosphate in the cytosol. glycinamide ribonucleotide transformylase (EC 2.1.2.-), encoded by peg_1071.

TCA cycle VII (acetate-producers)
- Ubiquinone-8 + L-Malate <=> Oxaloacetate + Ubiquinol-8 in the cytosol. Malate dehydrogenase (ubiquinone 8 as acceptor) (EC 1.1.5.4, 1.1.99.16), encoded by peg_4520 or peg_1544.

ophiobolin F biosynthesis
- Isopentenyldiphosphate + Geranylgeranyl diphosphate => PPi + pendp in the cytosol. GGTT (EC 2.5.1.81), encoded by peg_5344.

glycerol-3-phosphate to cytochrome bo oxidase electron transfer
- Ubiquinone-8 + Glycerol-3-phosphate => Glycerone-phosphate + Ubiquinol-8 in the cytosol. glycerol-3-phosphate dehydrogenase (ubiquinone-8) (EC 1.1.5.3, 1.1.99.5), encoded by peg_5517.
- 2-Demethylmenaquinone 8 + Glycerol-3-phosphate => Glycerone-phosphate + 2-Demethylmenaquinol 8 in the cytosol. glycerol-3-phosphate dehydrogenase (demethylmenaquinone-8) (EC 1.1.5.3, 1.1.99.5), encoded by peg_5517.

L-valine degradation I
- FAD + Isobutyryl-CoA <=> FADH2 + Methacrylyl-CoA in the cytosol. 2-Methylpropanoyl-CoA:(acceptor) 2,3-oxidoreductase (EC 1.3.8.-), encoded by peg_2614.

superpathway of histidine, purine, and pyrimidine biosynthesis
- Ubiquinone-8 + S-Dihydroorotate => Orotate + Ubiquinol-8 in the cytosol. dihydoorotic acid dehydrogenase (quinone8) (EC 1.3.3.1, 1.3.5.2), encoded by peg_1887.

superpathway of chorismate metabolism
- 1-4-Dihydroxy-2-naphthoate + H+ + Farnesylfarnesylgeraniol => PPi + CO2 + 2-Demethylmenaquinol 8 in the cytosol. 1,4-dihydroxy-2-naphthoate octaprenyltransferase (EC 2.5.1.74), encoded by INITIAL.
- H2O + GTP => H+ + 7,8-Dihydroneopterin 3'-triphosphate + Formate in the cytosol. GTP 7,8-8,9-dihydrolase (EC 3.5.4.16), encoded by peg_4775 or peg_1816 or peg_948.

D-Alanine metabolism
- L-Alanine <=> D-Alanine in the cytosol. L-Alanine racemase (EC 5.1.1.1), encoded by peg_5725.
- ATP + 2 D-Alanine => Ala-Ala + H+ + ADP + Phosphate in the cytosol. D-AlanineD-Alanine ligase (ADP-forming) (EC 6.3.2.4), encoded by peg_4319.

pentose phosphate pathway (oxidative branch) I
- D-glucose-6-phosphate + NADP <=> NADPH + 6-phospho-D-glucono-1-5-lactone + H+ in the cytosol. D-Glucose-6-phosphate:NADP+ 1-oxoreductase (EC 1.1.1.363, 1.1.1.49), encoded by peg_5116 or peg_2880.

pyruvate fermentation to hexanol (engineered)
- NADH + (2E)-Hexenoyl-CoA + H+ => Hexanoyl-CoA + NAD in the cytosol. acyl-CoA dehydrogenase (hexanoyl-CoA) (EC 1.3.1.44), encoded by peg_2012 or peg_4343 or peg_4442.

superoxide radicals degradation
- 2 O2- => H2O2 + O2 in the cytosol. Superoxide:superoxide oxidoreductase (EC 1.15.1.1), encoded by peg_908 or peg_5418.

long-chain fatty acid activation
- CoA + ocdca + H+ + ATP => strcoa + PPi + AMP in the cytosol. fatty-acid--CoA ligase (octadecanoate) (EC 6.2.1.3), encoded by peg_5107 or peg_5106 or peg_4463 or peg_3627 or peg_2798 or peg_3107.
- CoA + H+ + ATP + Myristic acid => PPi + Myristoyl-CoA + AMP in the cytosol. fatty-acid--CoA ligase (tetradecanoate) (EC 6.2.1.3), encoded by peg_5107 or peg_5106 or peg_4463 or peg_3627 or peg_2798 or peg_3107.

superpathway of phospholipid biosynthesis I (bacteria)
- strcoa + Glycerol-3-phosphate => 1-octadecanoyl-sn-glycerol 3-phosphate + CoA in the cytosol. stearoyl-glycerol-3-phosphate O-acyltransferase (EC 2.3.1.15), encoded by peg_4269 or peg_1141 or peg_4417.

Inositol phosphate metabolism
- Inositol 1-phosphate + H2O => L-Inositol + H+ + Phosphate in the cytosol. myo-Inositol 1-phosphate phosphahydrolase (EC 3.1.3.25), encoded by peg_4222.
- H2O + Inositol 4-phosphate => L-Inositol + H+ + Phosphate in the cytosol. myo-Inositol 4-phosphate phosphahydrolase (EC 3.1.3.25), encoded by peg_4222.

superpathway of (Kdo)2-lipid A biosynthesis
- D-Arabinose5-phosphate <=> D-Ribulose5-phosphate in the cytosol. D-Arabinose-5-phosphate ketol-isomerase (EC 5.3.1.13), encoded by peg_919.

arsenic detoxification (mammals)
- Arsenite [cytosol] <=> Arsenite [extracellular space]. arsenite transporter via uniport, encoded by peg_1373 or peg_2380.

Tryptophan metabolism
- Indole-3-acetamide + H2O => NH3 + Indoleacetate in the cytosol. Indole-3-acetamide amidohydrolase (EC 3.5.1.4), encoded by peg_5596.

Carbon fixation pathways in prokaryotes
- FAD + Succinate <=> FADH2 + Fumarate in the cytosol. Succinate:(acceptor) oxidoreductase (EC 1.3.99.1), encoded by peg_1691 and peg_1690 and peg_1689 and peg_1688.

Butirosin and neomycin biosynthesis
- NADH + H+ + FMN => NAD + flavin_mononucleotide reduced_C17H22N4O9P in the cytosol. FMNH2:NAD+ oxidoreductase (EC 1.5.1.-, 1.5.1.29, 1.5.1.39), encoded by peg_3961 or peg_5362.
- NADPH + H+ + FMN => flavin_mononucleotide reduced_C17H22N4O9P + NADP in the cytosol. FMNH2:NADP+ oxidoreductase (EC 1.5.1.-, 1.5.1.29, 1.5.1.38), encoded by peg_3961 or peg_5362.

ATP biosynthesis
- ADP [cytosol] + 4 H+ [extracellular space] + Phosphate [cytosol] <=> H2O [cytosol] + 3 H+ [cytosol] + ATP [cytosol]. ATP synthase (four protons for one ATP) (EC 3.6.3.14, 7.1.2.2), encoded by peg_5006 and peg_5005 and peg_5002 and peg_5001 and peg_5004 and peg_5003 and peg_5000 and peg_4998 and peg_4999.

(aminomethyl)phosphonate degradation
- PPi + H2O => 2 H+ + 2 Phosphate in the cytosol. Pyrophosphate phosphohydrolase (EC 3.6.1.1), encoded by peg_5334.

aminopropanol phosphate biosynthesis II
- L-2-Amino-acetoacetate + H+ => Aminoacetone + CO2 in the cytosol. L-2-amino-3-oxobutanoate decarboxylation (spontaneous), spontaneous (no gene).

glycerol degradation I
- Glycerol [cytosol] <=> Glycerol [extracellular space]. glycerol transport in/out via diffusion reversible, encoded by peg_5514.